A KEGG organism pathway
Organism: Desulfuromonas sp. AOP6 (Prokaryotes > Bacteria > Thermodesulfobacteriota > Desulfuromonas)
Derived from the reference map by orthology, which does not show that the pathway is active here.

Reactions
  L-Methionine => S-Adenosyl-L-methionine. Orthophosphate + Diphosphate + S-Adenosyl-L-methionine <=> ATP + L-Methionine + H2O (R00177, EC 2.5.1.6). Catalysed by S-adenosylmethionine synthetase: metK (AOP6_1347), metK-2 (AOP6_2608).
  3-Dehydroshikimate => 3,5-Dehydroshikimate. 3-Dehydroshikimate + NADP+ <=> 3,5-Dehydroshikimate + NADPH + H+ (R12885, EC 1.1.1.25). Catalysed by shikimate dehydrogenase: aroE (AOP6_2008).

This pathway is Biosynthesis of various plant secondary metabolites - Desulfuromonas sp. AOP6.
KEGG pathway dep00999
Class: Metabolism > Biosynthesis of other secondary metabolites
